A KEGG organism pathway
Organism: Corynebacterium massiliense (Prokaryotes > Bacteria > Actinomycetota > Corynebacterium)
Derived from the reference map by orthology, which does not show that the pathway is active here.

## Reactions
- Catechol => 2-Hydroxymuconate semialdehyde. Catechol + Oxygen <=> 2-Hydroxymuconate semialdehyde (R00816, EC 1.13.11.2). Catalysed by catechol 2,3-dioxygenase: catE (CMASS_09000).
- 4-Methylcatechol => 2-Hydroxy-5-methyl-cis,cis-muconic semialdehyde. 4-Methylcatechol + Oxygen <=> 2-Hydroxy-5-methyl-cis,cis-muconic semialdehyde (R05295, EC 1.13.11.2). Catalysed by catechol 2,3-dioxygenase: catE.
- 2,3-Dihydroxytoluene => 2-Hydroxy-6-keto-2,4-heptadienoate. 2,3-Dihydroxytoluene + Oxygen <=> 2-Hydroxy-6-keto-2,4-heptadienoate (R04089, EC 1.13.11.2). Catalysed by catechol 2,3-dioxygenase: catE.
- 3-Vinylcatechol => 2-Hydroxy-6-oxoocta-2,4,7-trienoate. 3-Vinylcatechol + Oxygen <=> 2-Hydroxy-6-oxoocta-2,4,7-trienoate (R05404, EC 1.13.11.2). Catalysed by catechol 2,3-dioxygenase: catE.

Name of this pathway: Degradation of aromatic compounds - Corynebacterium massiliense
KEGG pathway cmas01220
Class: Pathway map
